Aromatic Compound degradation in an organism or community that the file does not name
Subsystem of lane122s000601_bin.3.s (franciscozorrilla/soil_auxo), a genome-scale metabolic model of an organism or community that the file does not name. It holds 6 reactions and 2 genes.
The model file names no subsystems; reactions are grouped by the subsystem or pathway that their identifiers have in BiGG, VMH, KEGG or MetaCyc, so a group may be only a fragment of its pathway.

1. Benzoylsuccinyl-CoA thiolase
   CoA + 4 H+ + O-Succinylbenzoyl-CoA ⇌ Benzoyl-CoA + Succinyl-CoA  (cytosol)
   MetaNetX MNXR96324

2. Succinyl:benzoate CoA transferase
   Benzoate + 4 H+ + Succinyl-CoA ⇌ Benzoyl-CoA + Succinate  (cytosol)
   Genes: NODE_2_length_952216_cov_8_265472_254
   MetaNetX MNXR104614

3. Succinyl:4-hydroxybenzoate CoA transferase
   4-Hydroxybenzoate + Succinyl-CoA ⇌ 4 hydroxybenoyl CoA + Succinate  (cytosol)
   Genes: NODE_2_length_952216_cov_8_265472_254
   MetaNetX MNXR104615

4. Benzaldehyde dehydrogenase, EC 1.2.1.28, 1.2.1.29
   Benzaldehyde + H2O + NAD+ ⇌ Benzoate + 2 H+ + NADH  (cytosol)
   Genes: NODE_1_length_1019408_cov_8_645550_128
   Rhea 11840, 11841; KEGG R01419, R01486; MetaNetX MNXR96365

5. 4-hydroxybenzaldehyde dehydrogenase, EC 1.2.1.28, 1.2.1.64
   4-Hydroxybenzaldehyde + H2O + NAD+ ⇌ 4-Hydroxybenzoate + 2 H+ + NADH  (cytosol)
   Genes: NODE_1_length_1019408_cov_8_645550_128
   Rhea 20305, 20306; KEGG R01293; MetaNetX MNXR105209

6. 4-hydroxybenzoate--coenzyme A ligase, EC 6.2.1.27
   4-Hydroxybenzoate + ATP + CoA → 4 hydroxybenoyl CoA + AMP + Diphosphate  (cytosol)
   Rhea 23116, 23117; KEGG R01300; MetaNetX MNXR96224